Cardiolipin Biosynthesis CL(18:3(9Z,12Z,15Z)/18:3(9Z,12Z,15Z)/20:3(8Z,11Z,14Z)/20:3(8Z,11Z,14Z)) (SMP0086529, PW087548)

Organism: Caenorhabditis elegans
Category: Metabolic

Summary
Cardiolipin (CL) is an important component of the inner mitochondrial membrane where it constitutes about 20% of the total lipid composition. It is essential for the optimal function of numerous enzymes that are involved in mitochondrial energy metabolism (Wikipedia). Cardiolipin biosynthesis occurs mainly in the mitochondria, but there also exists an alternative synthesis route for CDP-diacylglycerol that takes place in the endoplasmic reticulum. This second route may supplement this pathway. All membrane-localized enzymes are coloured dark green in the image. First, dihydroxyacetone phosphate (or glycerone phosphate) from glycolysis is used by the cytosolic enzyme glycerol-3-phosphate dehydrogenase [NAD(+)] to synthesize sn-glycerol 3-phosphate. Second, the mitochondrial outer membrane enzyme glycerol-3-phosphate acyltransferase esterifies an acyl-group to the sn-1 position of sn-glycerol 3-phosphate to form 1-acyl-sn-glycerol 3-phosphate (lysophosphatidic acid or LPA). Third, the enzyme 1-acyl-sn-glycerol-3-phosphate acyltransferase converts LPA into phosphatidic acid (PA or 1,2-diacyl-sn-glycerol 3-phosphate) by esterifying an acyl-group to the sn-2 position of the glycerol backbone. PA is then transferred to the inner mitochondrial membrane to continue cardiolipin synthesis. Fourth, magnesium-dependent phosphatidate cytidylyltransferase catalyzes the conversion of PA into CDP-diacylglycerol. Fifth, CDP-diacylglycerol--glycerol-3-phosphate 3-phosphatidyltransferase synthesizes phosphatidylglycerophosphate (PGP). Sixth, phosphatidylglycerophosphatase and protein-tyrosine phosphatase dephosphorylates PGP to form phosphatidylglycerol (PG). Last, cardiolipin synthase catalyzes the synthesis of cardiolipin by transferring a phosphatidyl group from a second CDP-diacylglycerol to PG.

Reactions and transport
1. NADH + Dihydroxyacetone phosphate + Hydrogen Ion => NAD + Glycerol 3-phosphate; catalysed by Glycerol-3-phosphate dehydrogenase [NAD(+)], cytoplasmic (gpdh-2)
2. alpha-Linolenoyl-CoA + Glycerol 3-phosphate => Coenzyme A + LPA(18:3(9Z,12Z,15Z)/0:0); catalysed by Probable glycerol-3-phosphate acyltransferase, mitochondrial (acl-6)
3. alpha-Linolenoyl-CoA + LPA(18:3(9Z,12Z,15Z)/0:0) => Coenzyme A + PA(18:3(9Z,12Z,15Z)/18:3(9Z,12Z,15Z)); catalysed by Putative 1-acyl-sn-glycerol-3-phosphate acyltransferase acl-1 (acl-1)
4. Transport: PA(18:3(9Z,12Z,15Z)/18:3(9Z,12Z,15Z)) [Mitochondrial Outer Membrane] => PA(18:3(9Z,12Z,15Z)/18:3(9Z,12Z,15Z)) [Mitochondrial Inner Membrane]
5. Cytidine triphosphate + PA(18:3(9Z,12Z,15Z)/18:3(9Z,12Z,15Z)) => CDP-DG(18:3(9Z,12Z,15Z)/18:3(9Z,12Z,15Z)) + Pyrophosphate; catalysed by Phosphatidate cytidylyltransferase (cdgs-1); EC 2.7.7.41
6. CDP-DG(18:3(9Z,12Z,15Z)/18:3(9Z,12Z,15Z)) + Glycerol 3-phosphate => Cytidine monophosphate + PGP(18:3(9Z,12Z,15Z)/18:3(9Z,12Z,15Z)); catalysed by CDP-diacylglycerol--glycerol-3-phosphate 3-phosphatidyltransferase (pgs-1); EC 2.7.8.5
7. Water + PGP(18:3(9Z,12Z,15Z)/18:3(9Z,12Z,15Z)) => PG(18:3(9Z,12Z,15Z)/18:3(9Z,12Z,15Z)) + Phosphate; catalysed by Uncharacterized protein (F13D11.3)
8. CDP-DG(20:3(8Z,11Z,14Z)/20:3(8Z,11Z,14Z)) + PG(18:3(9Z,12Z,15Z)/18:3(9Z,12Z,15Z)) => Cytidine monophosphate + CL(18:3(9Z,12Z,15Z)/18:3(9Z,12Z,15Z)/20:3(8Z,11Z,14Z)/20:3(8Z,11Z,14Z)); catalysed by Probable cardiolipin synthase (CMP-forming) (crls-1)

Linked pathways
Glycolysis via Dihydroxyacetone phosphate

Proteins
Probable glycerol-3-phosphate dehydrogenase 2 (gpdh-2, P34517); Probable cardiolipin synthase (CMP-forming) (crls-1, O01916); Uncharacterized protein (F13D11.3, Q19388); CDP-diacylglycerol--glycerol-3-phosphate 3-phosphatidyltransferase (pgs-1, Q9BL79); Phosphatidate cytidylyltransferase (cdgs-1, P53439); Putative 1-acyl-sn-glycerol-3-phosphate acyltransferase acl-1 (acl-1, Q93841); Probable glycerol-3-phosphate acyltransferase, mitochondrial (acl-6, Q22949)

Metabolites
CDP-DG(18:3(9Z,12Z,15Z)/18:3(9Z,12Z,15Z)); CDP-DG(20:3(8Z,11Z,14Z)/20:3(8Z,11Z,14Z)); CL(18:3(9Z,12Z,15Z)/18:3(9Z,12Z,15Z)/20:3(8Z,11Z,14Z)/20:3(8Z,11Z,14Z)); Coenzyme A; Cytidine monophosphate; Cytidine triphosphate; Dihydroxyacetone phosphate; Glycerol 3-phosphate; Hydrogen Ion; LPA(18:3(9Z,12Z,15Z)/0:0); NAD; NADH; PA(18:3(9Z,12Z,15Z)/18:3(9Z,12Z,15Z)); PG(18:3(9Z,12Z,15Z)/18:3(9Z,12Z,15Z)); PGP(18:3(9Z,12Z,15Z)/18:3(9Z,12Z,15Z)); Phosphate; Pyrophosphate; Water; alpha-Linolenoyl-CoA